One subsystem of SRR9220335.asm1 (Gibbons-Lab/2021_microbiome_course_data), a genome-scale metabolic model of an organism or community that the file does not name: 13 reactions and 13 genes.
The model file names no subsystems; reactions are grouped by the subsystem or pathway that their identifiers have in BiGG, VMH, KEGG or MetaCyc, so a group may be only a fragment of its pathway.

- L 2 Aminoadipate 6 semialdehyde + H2O + NAD+ => L 2 Aminoadipate + 2 H+ + NADH in the cytosol. L-aminoadipate-semialdehyde dehydrogenase (NADH) (EC 1.2.1.31), no gene assigned. Rhea 12308, 12309; KEGG R03102; MetaNetX MNXR95158.
- 2 Oxoadipate + L-Glutamate <=> L 2 Aminoadipate + 2-Oxoglutarate in the cytosol. 2 aminoadipate transaminase (EC 2.6.1.39), encoded by k141_244_14 or k141_328_31. Rhea 12601, 12602; KEGG R01939; MetaNetX MNXR95160.
- 5-Aminopentanoate + 2-Oxoglutarate <=> L-Glutamate + 5-Oxopentanoate in the cytosol. 5-aminopentanoate:2-oxoglutarate aminotransferase (EC 2.6.1.48), encoded by k141_67_24. Rhea 10212, 10213; KEGG R02274; MetaNetX MNXR95904.
- H2O + NAD+ + 5-Oxopentanoate <=> Glutarate + 2 H+ + NADH in the cytosol. Glutarate-semialdehyde:NAD+ oxidoreductase (EC 1.2.1.20), encoded by k141_243_32 or k141_67_25. Rhea 12064, 12065; KEGG R02401; MetaNetX MNXR102248.
- ATP + CoA + Glutarate => ADP + Glutaryl-CoA mitochondria + Phosphate in the cytosol. Glutaryl-CoA synthetase (EC 6.2.1.6), encoded by k141_116_51. Rhea 14169, 14170; KEGG R02402; MetaNetX MNXR100212.
- S-Glutaryldihydrolipoamide + CoA <=> Dihydrolipoamide + Glutaryl-CoA mitochondria in the cytosol. Glutaryl CoAdihydrolipoamide S succinyltransferase (EC 2.3.1.61), encoded by k141_116_53 or k141_116_54. MetaNetX MNXR100213.
- FAD + Glutaryl-CoA mitochondria + H+ => Crotonoyl-CoA + CO2 + FADH2 in the cytosol. Glutaryl-CoA dehydrogenase (citosol) (EC 1.3.8.6, 1.3.99.7), encoded by k141_181_44. Rhea 13389, 13390; KEGG R02487; MetaNetX MNXR100293.
- 2-Oxoglutarate + Glutarate + O2 => (S)-2-Hydroxyglutarate + CO2 + Succinate in the cytosol. Glutarate hydroxylase, encoded by k141_67_27.
- 2-Oxoglutarate + D-Lysine <=> 6-Amino-2-oxohexanoate + D-Glutamate in the cytosol. D Lysine2 oxoglutarate aminotransferase, encoded by k141_117_10. Rhea 30875, 30876; MetaNetX MNXR97506.
- D-Lysine + Pyruvate <=> 6-Amino-2-oxohexanoate + D-Alanine in the cytosol. D Lysinepyruvate aminotransferase, encoded by k141_117_10. MetaNetX MNXR97507.
- L-Lysine <=> D-Lysine in the cytosol. Lysine racemase (EC 5.1.1.5, 5.1.1.9), encoded by k141_117_11. Rhea 22864, 22865; KEGG R00460; MetaNetX MNXR101263.
- FAD + H2O + D-Lysine => 6-Amino-2-oxohexanoate + FADH2 + Ammonium in the cytosol. D Amino acid dehydrogenase, encoded by k141_206_7.
- 2 Oxoadipate + H+ + Lipoamide => S-Glutaryldihydrolipoamide + CO2 in the cytosol. 2 Oxoadipatelipoamde 2 oxidoreductase decarboxylating and acceptor succinylating (EC 1.2.4.2), encoded by k141_116_53. MetaNetX MNXR102246.

Subsystem: Lysine metabolism